Marinobacter-adhaerens-HP15-M9 (27410/course-materials): Exchange and demand reactions
Organism: Marinobacter adhaerens HP15
153 reactions.

Boundary reactions, extracellular space, both ways: D-Glucose; H2O; H+; Chloride; Phosphate; Ammonium; Fe3+; Potassium; Calcium; Magnesium; Mn2+; Co2+; Zinc; Cu2+; O2; Fe2+; Molybdate; Sulfate.
Boundary reactions, extracellular space, leaves the system: Bicarbonate; 2-Phosphoglycolate; L-Leucine; 3-Methylbutanoic acid; 4-Hydroxy-benzyl alcohol; L-Alanine; L-Arabinose; Acetaldehyde; N-Acetyl-D-glucosamine; Acetate; Choline; R Acetoin; Adenine; Acetamide; L-Glutamine; Glycine; L-Serine; L-Threonine; L-Arginine; Cys-Gly; Maltose; Maltotriose; Starch n=1200 repeat units (300 repeat units amylose, 900 repeat units amylopectin, corresponds to potatoe starch); Amylose (n=300 repeat units, alpha-1,4-glc); L-Lysine; Ornithine; L-Aspartate; Arsenite; Arsenate; L-Proline; Cellobiose; Methanol; Butanol; Butanesulfonate; Butyrate (n-C4:0); Benzoate; Choline sulfate; Citrate; Succinate; Formate; Cold adapted KDO(2)-lipid (A); CO2; L-Carnitine; Cytosine; Cu+; Cyanate; L-Glutamate; Diacetyl; Decanoate (n-C10:0); Dodecanoate (n-C12:0); Dihydroxyacetone; Hexadecanoate (n-C16:0); Hexadecenoate (n-C16:1); Octadecanoate (n-C18:0); Octadecenoate (n-C18:1); Tetradecanoate (n-C14:0); Ethanesulfonate; Ethanol; H2; Fe(III)dicitrate; Enterochelin; Fe-enterobactin; Formamide; D-Fructose; D-Glucosamine; Reduced glutathione; D-Gluconate; D-Glucuronate; Glycerol 3-phosphate; D-Glyceraldehyde; Glycine betaine; Glycogen (n=1500 repeat units) (glc alpha 1,4/6 glc); Glycerol; Oxidized glutathione; Hydrogen peroxide; Guanine; Hydrogen sulfide; Protoheme; L-Histidine; 4-Hydroxyphenylacetate; Hypoxanthine; Taurine; L-Isoleucine; Myo-Inositol; Isethionic acid; Isethionate; KDO(2)-lipid IV(A); KDO(2)-lipid (A); D-Malate; Maltohexaose; Maltopentaose; Maltotetraose; D-Mannose; L-Methionine; L Methionine S oxide; L methionine R oxide; Undecaprenyl diphosphate; Methanesulfonate; M-Xylene; Nitrite; Nitrate; Nitric oxide; Octanoate (n-C8:0); Phenylacetic acid; Propionate (n-C3:0); L-Prolinylglycine; Putrescine; P-methyltoluene; Pyruvate; L-Valine; Spermidine; Salmochelin-S4-Fe-III; Salmochelin-S4; Sulfite; Sulfur; Sucrose; Sulfoacetate; L-tartrate; Thiamin; Trimethylamine; Trimethylamine N-oxide; Toluene; Trehalose; Thiosulfate; Tetradecenoate (n-C14:1); Undecaprenyl phosphate; Uracil; Xanthosine.
Boundary reactions, cytosol, leaves the system: 2-Octaprenyl-6-hydroxyphenol; P-Cresol; 5'-deoxyribose; Bis-molybdopterin guanine dinucleotide; Heme O; Lipoate (protein bound); Siroheme.